AGORA 1.03 Yersinia frederiksenii ATCC 33641: Cell wall biosynthesis
Organism: Yersinia frederiksenii ATCC 33641
37 reactions and 27 genes.

reaction | equation | compartment | EC | gene rule | PMID
CDPEAS: R07384 | CMP + 2 H+ + Plasmenylethanolamine <=> 1-Alkenyl-2-acylglycerol + CDP-ethanolamine(1-) | cytosol | - | g.1009.peg.1896 | -
ETHAAL: Ethanolamine ammonia-lyase | Ethanolamine => acetaldehyde + Ammonium | cytosol | 4.3.1.7 | g.1009.peg.1251 or g.1009.peg.1443 or g.1009.peg.2542 | -
ETHAP: Ethanolamine phosphorylase | Ethanolamine + phosphate => (2-Aminoethyl)phosphonate + Hydrogen peroxide | cytosol | - | g.1009.peg.209 or g.1009.peg.772 | -
G1PACT: glucosamine-1-phosphate N-acetyltransferase | Acetyl-CoA + D-Glucosamine 1-phosphate => N-Acetyl-D-glucosamine 1-phosphate + CoA + H+ | cytosol | 2.3.1.157, 2.3.1.4 | 349966.3.peg.2553 | -
GLNSP1: glutamine synthetase (uaaAgld) | ATP + Ammonium + Undecaprenyl-diphospho-N-acetylmuramoyl-(N-acetylglucosamine)-L-alanyl-D-glutamyl-L-lysyl-D-alanyl-D-alanine => ADP + H+ + phosphate + Undecaprenyl-diphospho-N-acetylmuramoyl-(N-acetylglucosamine)-L-alanyl-D-glutaminyl-L-lysyl-D-alanyl-D-alanine | cytosol | 6.3.1.2 | g.1009.peg.3561 | -
HDG3PACT: Hexadecanoyl(palmitoyl)-glycerol-3-phosphate O-acyltransferase | Glycerol 3-phosphate + fa6coa,Iso-C16:0 CoA Isohexadecanoyl-CoA <=> 1-hexadecanoyl-sn-glycerol 3-phosphate + CoA | cytosol | - | g.1009.peg.2236 or (g.1009.peg.545 and g.1009.peg.1355) | -
PGAMT: phosphoglucosamine mutase | D-Glucosamine 1-phosphate <=> D-Glucosamine 6-phosphate | cytosol | 5.4.2.10 | 349966.3.peg.2226 | -
SGAT: Stearoyl-glycerol-3-phosphate O-acyltransferase | Glycerol 3-phosphate + Stearoyl-CoA (n-C18:0CoA) => 1-octadecanoyl-sn-glycerol 3-phosphate + CoA | cytosol | - | g.1009.peg.2236 or (g.1009.peg.545 and g.1009.peg.1355) | -
TDG3PACT: Tetradecanoyl-CoA(myristoyl)-glycerol-3-phosphate O-acyltransferase | Glycerol 3-phosphate + Tetradecanoyl-CoA (n-C14:0CoA) <=> 1-tetradecanoyl-sn-glycerol 3-phosphate + CoA | cytosol | - | g.1009.peg.2236 or (g.1009.peg.545 and g.1009.peg.1355) | -
TDPAGTA: dTDP-4-amino-4,6-dideoxy-D-glucose transaminase | dTDP-4-dehydro-6-deoxy-alpha-D-glucose(2-) + L-glutamate(1-) => 2-Oxoglutarate + dTDP-4-amino-4,6-dideoxy-D-galactose | cytosol | 2.6.1.59 | g.1009.peg.2328 | -
TDPADGAT: dTDP-4-amino-4,6-dideoxy-D-glucose acetyltransferase | Acetyl-CoA + dTDP-4-amino-4,6-dideoxy-D-galactose => CoA + dTDP-4-acetamido-4,6-dideoxy-D-galactose + H+ | cytosol | 2.3.1.210 | g.1009.peg.2718 | -
TDPDRE: DTDP-4-Dehydrorhamnose 3, 5-Epimerase | dTDP-4-dehydro-6-deoxy-alpha-D-glucose(2-) => dTDP-4-dehydro-6-deoxy-L-mannose(2-) | cytosol | 5.1.3.13 | unknown gene | -
TECA5S140: myristoyl-lipoteichoic acid synthesis (n=24), linked, N-acetylglucosamine substituted | Myristoyllipoteichoic acid (n=24), linked, unsubstituted + 24 UDP-N-acetyl-alpha-D-glucosamine(2-) <=> 24 H+ + Myristoyllipoteichoic acid (n=24), linked, N-acetyl-D-glucosamine + 24 UDP | cytosol | - | g.1009.peg.2038 or g.1009.peg.843 | -
TECA5S160: palmitoyl-lipoteichoic acid synthesis (n=24), linked, N-acetylglucosamine substituted | Palmitoyllipoteichoic acid (n=24), linked, unsubstituted + 24 UDP-N-acetyl-alpha-D-glucosamine(2-) <=> 24 H+ + Palmitoyllipoteichoic acid (n=24), linked, N-acetyl-D-glucosamine + 24 UDP | cytosol | - | g.1009.peg.843 or g.1009.peg.2038 | -
TECA5S180: stearoyl-lipoteichoic acid synthesis (n=24), linked, N-acetylglucosamine substituted | Stearoyllipoteichoic acid (n=24), linked, unsubstituted + 24 UDP-N-acetyl-alpha-D-glucosamine(2-) <=> 24 H+ + Stearoyllipoteichoic acid (n=24), linked, N-acetyl-D-glucosamine + 24 UDP | cytosol | - | g.1009.peg.843 or g.1009.peg.2038 | -
TECA5SAI15: anteisopentadecanoyl-lipoteichoic acid synthesis (n=24), linked, N-acetylglucosamine substituted | Anteisopentadecanoyllipoteichoic acid (n=24), linked, unsubstituted + 24 UDP-N-acetyl-alpha-D-glucosamine(2-) <=> Anteisopentadecanoyllipoteichoic acid (n=24), linked, N-acetyl-D-glucosamine + 24 H+ + 24 UDP | cytosol | - | g.1009.peg.2038 or g.1009.peg.843 | -
TECA5SAI17: anteisoheptadecanoyl-lipoteichoic acid synthesis (n=24), linked, N-acetylglucosamine substituted | Anteisoheptadecanoyllipoteichoic acid (n=24), linked, unsubstituted + 24 UDP-N-acetyl-alpha-D-glucosamine(2-) <=> Anteisoheptadecanoyllipoteichoic acid (n=24), linked, N-acetyl-D-glucosamine + 24 H+ + 24 UDP | cytosol | - | g.1009.peg.843 or g.1009.peg.2038 | -
TECA5SI14: isotetradecanoyl-lipoteichoic acid synthesis (n=24), linked, N-acetylglucosamine substituted | Isotetradecanoyllipoteichoic acid (n=24), linked, unsubstituted + 24 UDP-N-acetyl-alpha-D-glucosamine(2-) <=> 24 H+ + Isotetradecanoyllipoteichoic acid (n=24), linked, N-acetyl-D-glucosamine + 24 UDP | cytosol | - | g.1009.peg.843 or g.1009.peg.2038 | -
TECA5SI15: isopentadecanoyl-lipoteichoic acid synthesis (n=24), linked, N-acetylglucosamine substituted | Isopentadecanoyllipoteichoic acid (n=24), linked, unsubstituted + 24 UDP-N-acetyl-alpha-D-glucosamine(2-) <=> 24 H+ + Isopentadecanoyllipoteichoic acid (n=24), linked, N-acetyl-D-glucosamine + 24 UDP | cytosol | - | g.1009.peg.2038 or g.1009.peg.843 | -
TECA5SI16: isohexadecanoyl-lipoteichoic acid synthesis (n=24), linked, N-acetylglucosamine substituted | Isohexadecanoyllipoteichoic acid (n=24), linked, unsubstituted + 24 UDP-N-acetyl-alpha-D-glucosamine(2-) <=> 24 H+ + Isohexadecanoyllipoteichoic acid (n=24), linked, N-acetyl-D-glucosamine + 24 UDP | cytosol | - | g.1009.peg.2038 or g.1009.peg.843 | -
TECA5SI17: isoheptadecanoyl-lipoteichoic acid synthesis (n=24), linked, N-acetylglucosamine substituted | Isoheptadecanoyllipoteichoic acid (n=24), linked, unsubstituted + 24 UDP-N-acetyl-alpha-D-glucosamine(2-) <=> 24 H+ + Isoheptadecanoyllipoteichoic acid (n=24), linked, N-acetyl-D-glucosamine + 24 UDP | cytosol | - | g.1009.peg.843 or g.1009.peg.2038 | -
UAPGR: UDP-N-acetylenolpyruvoylglucosamine reductase | H+ + NADPH + UDP-N-acetyl-3-O-(1-carboxyvinyl)-D-glucosamine => NADP+ + UDP-N-acetylmuramate | cytosol | 1.3.1.98 | g.1009.peg.3160 | -
UAMAS: UDP-N-acetylmuramoyl-L-alanine synthetase | L-alanine + ATP + UDP-N-acetylmuramate => ADP + H+ + phosphate + UDP-N-acetylmuramoyl-L-alanine | cytosol | 6.3.2.8 | g.1009.peg.1662 | -
UAMAGS: UDP-N-acetylmuramoyl-L-alanyl-D-glutamate synthetase | ATP + D-Glutamate + UDP-N-acetylmuramoyl-L-alanine => ADP + H+ + phosphate + UDP-N-acetylmuramoyl-L-alanyl-D-glutamate | cytosol | 6.3.2.9 | g.1009.peg.1761 | -
UAAGDS: UDP-N-acetylmuramoyl-L-alanyl-D-glutamyl-meso-2,6-diaminopimelate synthetase | meso-2,6-Diaminoheptanedioate + ATP + UDP-N-acetylmuramoyl-L-alanyl-D-glutamate => ADP + H+ + phosphate + UDP-N-acetylmuramoyl-L-alanyl-D-gamma-glutamyl-meso-2,6-diaminopimelate | cytosol | 6.3.2.13 | g.1009.peg.1271 | -
UGMDDS: UDP-N-acetylmuramoyl-L-alanyl-D-glutamyl-meso-2,6-diaminopimeloyl-D-alanyl-D-alanine synthetase | D-Alanyl-D-alanine + ATP + UDP-N-acetylmuramoyl-L-alanyl-D-gamma-glutamyl-meso-2,6-diaminopimelate => ADP + H+ + phosphate + UDP-N-acetylmuramoyl-L-alanyl-D-glutamyl-meso-2,6-diaminopimeloyl-D-alanyl-D-alanine | cytosol | 6.3.2.10 | g.1009.peg.1363 | -
PAPPT3: phospho-N-acetylmuramoyl-pentapeptide-transferase (meso-2,6-diaminopimelate) | Undecaprenyl phosphate + UDP-N-acetylmuramoyl-L-alanyl-D-glutamyl-meso-2,6-diaminopimeloyl-D-alanyl-D-alanine => Undecaprenyl-diphospho-N-acetylmuramoyl-L-alanyl-D-glutamyl-meso-2,6-diaminopimeloyl-D-alanyl-D-alanine + UMP | cytosol | 2.7.8.13 | g.1009.peg.1896 | -
UAGPT3: UDP-N-acetylglucosamine-N-acetylmuramyl-(pentapeptide)pyrophosphoryl-undecaprenol N-acetylglucosamine transferase | UDP-N-acetyl-alpha-D-glucosamine(2-) + Undecaprenyl-diphospho-N-acetylmuramoyl-L-alanyl-D-glutamyl-meso-2,6-diaminopimeloyl-D-alanyl-D-alanine => H+ + Undecaprenyl-diphospho-N-acetylmuramoyl-(N-acetylglucosamine)-L-ala-D-glu-meso-2,6-diaminopimeloyl-D-ala-D-ala + UDP | cytosol | 2.4.1.227 | g.1009.peg.1567 | -
GLNSP3: glutamine synthetase (uaagmda) | ATP + Ammonium + Undecaprenyl-diphospho-N-acetylmuramoyl-(N-acetylglucosamine)-L-ala-D-glu-meso-2,6-diaminopimeloyl-D-ala-D-ala => ADP + H+ + phosphate + Undecaprenyl-diphospho-N-acetylmuramoyl-(N-acetylglucosamine)-L-alanyl-D-glutaminyl-meso-2,6-diaminopimeloyl-D-alanyl-D-alanine | cytosol | 6.3.1.2 | g.1009.peg.3561 | -
PEPGLY: Peptidoglycan subunit synthesis | Peptidoglycan polymer (n-1 subunits) + H+ + Undecaprenyl-diphospho-N-acetylmuramoyl-(N-acetylglucosamine)-L-ala-D-glu-meso-2,6-diaminopimeloyl-D-ala-D-ala => Peptidoglycan polymer (n subunits) + CO2 + Undecaprenyl diphosphate | cytosol | - | g.1009.peg.821 or g.1009.peg.626 | -
UDCPDP: undecaprenyl-diphosphatase | H2O + Undecaprenyl diphosphate => H+ + phosphate + Undecaprenyl phosphate | cytosol | - | g.1009.peg.1183 | -
ACGAMT: UDP-N-acetylglucosamine:undecaprenylphosphate N-acetylglucosamine -1-phosphate transferase | UDP-N-acetyl-alpha-D-glucosamine(2-) + Undecaprenyl phosphate => UMP + Undecaprenyl diphospho N-acetyl-glucosamine | cytosol | - | g.1009.peg.2038 or g.1009.peg.843 | -
PAPPT2: phospho-N-acetylmuramoyl-pentapeptide-transferase (gamma-glutamate) | UDP-N-acetylmuramoyl-L-alanyl-gamma-D-glutamyl-L-lysyl-D-alanyl-D-alanine + Undecaprenyl phosphate => Undecaprenyl-diphospho-N-acetylmuramoyl-L-alanyl-gamma-D-glutamyl-L-lysyl-D-alanyl-D-alanine + UMP | cytosol | 2.7.8.13 | g.1009.peg.1896 | -
UAGPT2: UDP-N-acetylglucosamine-N-acetylmuramyl-(pentapeptide)pyrophosphoryl-undecaprenol N-acetylglucosamine transferase | Undecaprenyl-diphospho-N-acetylmuramoyl-L-alanyl-gamma-D-glutamyl-L-lysyl-D-alanyl-D-alanine + UDP-N-acetyl-alpha-D-glucosamine(2-) => H+ + Undecaprenyl-diphospho-N-acetylmuramoyl-(N-acetylglucosamine)-L-alanyl-gamma-D-glutamyl-L-lysyl-D-alanyl-D-alanine + UDP | cytosol | 2.4.1.227 | g.1009.peg.1567 | -
GLNSP2: glutamine synthetase (uaaGgla) | ATP + Ammonium + Undecaprenyl-diphospho-N-acetylmuramoyl-(N-acetylglucosamine)-L-alanyl-gamma-D-glutamyl-L-lysyl-D-alanyl-D-alanine => ADP + H+ + phosphate + Undecaprenyl-diphospho-N-acetylmuramoyl-(N-acetylglucosamine)-L-alanyl-D-isoglutaminyl-L-lysyl-D-alanyl-D-alanine | cytosol | 6.3.1.2, 6.3.5.- | g.1009.peg.3561 | -
UDCPDPS: Undecaprenyl diphosphate synthase | Farnesyl diphosphate + 8 Isopentenyl diphosphate => 8 Diphosphate + Undecaprenyl diphosphate | cytosol | 2.5.1, 2.5.1.31, 2.5.1. | g.1009.peg.2299 | -
URFGTT | 2-Octaprenyl-6-methoxy-1,4-benzoquinone + S-Adenosyl-L-methionine => 2-Octaprenyl-3-methyl-6-methoxy-1,4-benzoquinone + S-Adenosyl-L-homocysteine + H+ | cytosol | 2.1.1.163, 2.1.1.201 | g.1009.peg.1016 | -